29391.22 (emmamglass/PATHGENN): Nicotinate and nicotinamide metabolism
Organism: Gemella morbillorum
12 reactions and 14 genes.
The model file names no subsystems; reactions are grouped by the subsystem or pathway that their identifiers have in BiGG, VMH, KEGG or MetaCyc, so a group may be only a fragment of its pathway.
Gene identifiers with a prefix, such as gmo:NCTC11323_00216, appear to be sequence matches in KEGG and can belong to other species.

- ATP + NAD <-> NADP + ADP + H+ in the cytosol. Rxnbwi-19.X (EC 2.7.1.23), encoded by gmo:NCTC11323_00216.
- Nicotinamide ribonucleotide + ATP <-> NAD + PPi in the cytosol. Atp:Nicotinamide-Nucleotide Adenylyltransferase, Nucleus (EC 2.7.7.1, 2.7.7.18), encoded by gmo:NCTC11323_00500 or gmo:NCTC11323_00402 or mul:MUL_3692 or clt:CM240_1495 or smf:Smon_0517.
- N-Ribosylnicotinamide + ATP <-> ADP + H+ + Nicotinamide ribonucleotide in the cytosol. ATP:N-ribosylnicotinamide 5'-phosphotransferase (EC 2.7.1.22), encoded by gmo:NCTC11323_00500 or smf:Smon_0517.
- H2O + Nicotinamide ribonucleotide <-> Phosphate + N-Ribosylnicotinamide in the cytosol. Nicotinamide ribonucleotide phosphohydrolase (EC 3.1.3.5), encoded by bsm:BSM4216_1279.
- Phosphate + N-Ribosylnicotinamide <-> H+ + Nicotinamide + Ribose 1-phosphate in the cytosol. N-Ribosylnicotinamide:orthophosphate ribosyltransferase (EC 2.4.2.1), encoded by gmo:NCTC11323_00124 or gmo:NCTC11323_01233.
- Nicotinamide + H2O <-> NH3 + Niacin in the cytosol. Nicotinamidase (EC 3.5.1.19, 3.5.1.4), encoded by got:AXE85_03845.
- PPi + Nicotinate ribonucleotide <-> Niacin + PRPP in the cytosol. Nicotinate Phosphoribosyltransferase (EC 2.4.2.11), encoded by aaxa:NCTC10138_01451 or gmo:NCTC11323_00177.
- Nicotinate D-ribonucleoside + Phosphate <-> H+ + Niacin + Ribose 1-phosphate in the cytosol. Nicotinate D-ribonucleoside:orthophosphate ribosyltransferase (EC 2.4.2.1), encoded by gmo:NCTC11323_00124 or gmo:NCTC11323_01233.
- H2O + Nicotinamide ribonucleotide <-> NH3 + Nicotinate ribonucleotide in the cytosol. Nicotinamide-D-ribonucleotide amidohydrolase (EC 3.5.1.42), encoded by gmo:NCTC11323_00349.
- Nicotinate ribonucleotide + ATP -> Deamido-NAD + PPi in the cytosol. Atp:Nicotinamide-Nucleotide Adenylyltransferase, Nucleus (EC 2.7.7.1, 2.7.7.18), encoded by gmo:NCTC11323_00500 or gmo:NCTC11323_00402 or mul:MUL_3692 or clt:CM240_1495 or smf:Smon_0517.
- ATP + NH3 + Deamido-NAD -> NAD + PPi + AMP + 2 H+ in the cytosol. Nad(+) Synthetase (EC 6.3.1.5, 6.3.5.1), encoded by gmo:NCTC11323_00178.
- H2O + Nicotinate ribonucleotide -> Phosphate + Nicotinate D-ribonucleoside in the cytosol. Nicotinate D-ribonucleotide phosphohydrolase (EC 3.1.3.5), encoded by bsm:BSM4216_1279.